Rhodosporidium toruloides-GEM_v1.3.0 (ranaabarghout/kinGEMs): Transport (part 2 of 7)
Organism: Rhodotorula toruloides NP11
1567 reactions and 129 genes.
The model file names no subsystems; reactions are grouped by the subsystem or pathway that their identifiers have in BiGG, VMH, KEGG or MetaCyc, so a group may be only a fragment of its pathway.

reaction | equation | compartment | EC | gene rule | PMID
r_1978_reverse | oxygen [mitochondrion] => oxygen [cytoplasm] | several | - | - | -
r_1979_reverse | oxygen [cytoplasm] => oxygen [extracellular] | several | - | - | -
r_1980_reverse | oxygen [peroxisome] => oxygen [cytoplasm] | several | - | - | -
r_2008_reverse | phosphate [vacuole] => phosphate [cytoplasm] | several | - | - | -
r_2032_reverse | diphosphate [mitochondrion] => diphosphate [cytoplasm] | several | - | - | -
r_2094_reverse | H2O [endoplasmic reticulum] => H2O [cytoplasm] | several | - | - | -
r_2095_reverse | H2O [Golgi] => H2O [cytoplasm] | several | - | - | -
r_2096_reverse | H2O [mitochondrion] => H2O [cytoplasm] | several | - | - | -
r_2097_reverse | H2O [nucleus] => H2O [cytoplasm] | several | - | - | -
r_2098_reverse | H2O [peroxisome] => H2O [cytoplasm] | several | - | - | -
r_2099_reverse | H2O [vacuole] => H2O [cytoplasm] | several | - | - | -
r_2125_reverse | CoA [lipid particle] => CoA [cytoplasm] | several | - | - | -
r_3525_reverse | H+ [endoplasmic reticulum membrane] => H+ [cytoplasm] | several | - | - | -
r_3526_reverse | H2O [endoplasmic reticulum membrane] => H2O [cytoplasm] | several | - | - | -
r_3527_reverse | CO2 [endoplasmic reticulum membrane] => CO2 [cytoplasm] | several | - | - | -
r_3528_reverse | CoA [endoplasmic reticulum membrane] => CoA [cytoplasm] | several | - | - | -
r_3529_reverse | NADPH [endoplasmic reticulum membrane] => NADPH [cytoplasm] | several | - | - | -
r_3531_reverse | oxygen [endoplasmic reticulum membrane] => oxygen [cytoplasm] | several | - | - | -
r_3532_reverse | NADH [endoplasmic reticulum membrane] => NADH [cytoplasm] | several | - | - | -
r_3533_reverse | NAD [endoplasmic reticulum membrane] => NAD [cytoplasm] | several | - | - | -
r_3536_reverse | diphosphate [endoplasmic reticulum membrane] => diphosphate [cytoplasm] | several | - | - | -
r_3537_reverse | phosphate [endoplasmic reticulum membrane] => phosphate [cytoplasm] | several | - | - | -
r_3540_reverse | CMP [endoplasmic reticulum membrane] => CMP [cytoplasm] | several | - | - | -
r_3543_reverse | ATP [endoplasmic reticulum membrane] => ATP [cytoplasm] | several | - | - | -
r_3544_reverse | AMP [endoplasmic reticulum membrane] => AMP [cytoplasm] | several | - | - | -
r_3583_reverse | NADPH [lipid particle] => NADPH [cytoplasm] | several | - | - | -
r_3585_reverse | ATP [lipid particle] => ATP [cytoplasm] | several | - | - | -
r_3586_reverse | AMP [lipid particle] => AMP [cytoplasm] | several | - | - | -
r_3587_reverse | diphosphate [lipid particle] => diphosphate [cytoplasm] | several | - | - | -
r_3596_reverse | H2O [lipid particle] => H2O [cytoplasm] | several | - | - | -
r_3601_reverse | ATP [cell envelope] => ATP [cytoplasm] | several | - | - | -
r_3602_reverse | ADP [cell envelope] => ADP [cytoplasm] | several | - | - | -
r_3603_reverse | H+ [cell envelope] => H+ [cytoplasm] | several | - | - | -
r_3604_reverse | H2O [cell envelope] => H2O [cytoplasm] | several | - | - | -
r_3605_reverse | phosphate [cell envelope] => phosphate [cytoplasm] | several | - | - | -
r_3648_reverse | H2O [vacuolar membrane] => H2O [cytoplasm] | several | - | - | -
r_3649_reverse | phosphate [vacuolar membrane] => phosphate [cytoplasm] | several | - | - | -
r_3650_reverse | H+ [vacuolar membrane] => H+ [cytoplasm] | several | - | - | -
r_3651_reverse | ATP [vacuolar membrane] => ATP [cytoplasm] | several | - | - | -
r_3652_reverse | ADP [vacuolar membrane] => ADP [cytoplasm] | several | - | - | -
r_3653_reverse | CO2 [vacuolar membrane] => CO2 [cytoplasm] | several | - | - | -
r_3662_reverse | H2O [Golgi membrane] => H2O [cytoplasm] | several | - | - | -
r_3663_reverse | phosphate [Golgi membrane] => phosphate [cytoplasm] | several | - | - | -
r_3664_reverse | H+ [Golgi membrane] => H+ [cytoplasm] | several | - | - | -
r_3665_reverse | CO2 [Golgi membrane] => CO2 [cytoplasm] | several | - | - | -
r_3666_reverse | ATP [Golgi membrane] => ATP [cytoplasm] | several | - | - | -
r_3667_reverse | ADP [Golgi membrane] => ADP [cytoplasm] | several | - | - | -
r_3668_reverse | H2O [mitochondrial membrane] => H2O [cytoplasm] | several | - | - | -
r_3669_reverse | CO2 [mitochondrial membrane] => CO2 [cytoplasm] | several | - | - | -
r_3680_reverse | CoA [cytoplasm] => CoA [mitochondrial membrane] | several | - | - | -
r_3957_reverse | H+ [mitochondrial membrane] => H+ [mitochondrion] | several | - | - | -
r_3959_reverse | CMP [mitochondrial membrane] => CMP [mitochondrion] | several | - | - | -
r_3961_reverse | phosphate [mitochondrial membrane] => phosphate [mitochondrion] | several | - | - | -
r_3962_reverse | diphosphate [mitochondrial membrane] => diphosphate [mitochondrion] | several | - | - | -
r_4154_reverse | H+ [cytoplasm] + diacetyl [nucleus] + NADH [nucleus] => NAD [nucleus] + (R)-acetoin [nucleus] | several | - | RHTO_04102 | -
r_4163_reverse | L-lysine [cytoplasm] => L-lysine [vacuole] | several | - | RHTO_02539 | -
t_0874_reverse | linoleate [endoplasmic reticulum membrane] => linoleate [cytoplasm] | several | - | - | -
t_0875_reverse | linolenate [endoplasmic reticulum membrane] => linolenate [cytoplasm] | several | - | - | -
t_0879_reverse | linoleate [cell envelope] => linoleate [cytoplasm] | several | - | - | -
t_0880_reverse | linolenate [cell envelope] => linolenate [cytoplasm] | several | - | - | -
y300001_reverse | decane [cytoplasm] => decane [extracellular] | several | - | RHTO_00266 or RHTO_01810 or RHTO_02583 or RHTO_07037 | -
y300002_reverse | hexadecane [cytoplasm] => hexadecane [extracellular] | several | - | RHTO_00266 or RHTO_01810 or RHTO_02583 or RHTO_07037 | -
y300017_reverse | linoleate [peroxisome] => linoleate [cytoplasm] | several | - | RHTO_03603 | -
y300021_reverse | dodecane [cytoplasm] => dodecane [extracellular] | several | - | RHTO_00266 or RHTO_01810 or RHTO_02583 or RHTO_07037 | -
deoxyhypusine synthase, cytosolic/mitochondrial | H2O [cytoplasm] + spermidine [cytoplasm] + ubiquinone-6 [mitochondrion] => 4-aminobutanal [cytoplasm] + trimethylenediamine [cytoplasm] + ubiquinol-6 [mitochondrion] | several | 2.5.1.46 | RHTO_06932 | -
4-aminobutanal transport | 4-aminobutanal [cytoplasm] => 4-aminobutanal [mitochondrion] | several | - | - | -
r_1607_reverse | 4-aminobutanal [mitochondrion] => 4-aminobutanal [cytoplasm] | several | - | - | -
(R)-mevalonate transport | (R)-mevalonate [extracellular] => (R)-mevalonate [cytoplasm] | several | - | - | -
r_1096_reverse | (R)-mevalonate [cytoplasm] => (R)-mevalonate [extracellular] | several | - | - | -
(R,R)-butanediol transport | (R,R)-2,3-butanediol [cytoplasm] => (R,R)-2,3-butanediol [extracellular] | several | - | - | -
r_1097_reverse | (R,R)-2,3-butanediol [extracellular] => (R,R)-2,3-butanediol [cytoplasm] | several | - | - | -
2-oxoadipate and 2-oxoglutarate transport | 2-oxoadipic acid [mitochondrion] + 2-oxoglutarate [cytoplasm] => 2-oxoadipic acid [cytoplasm] + 2-oxoglutarate [mitochondrion] | several | - | RHTO_03731 | -
r_1099_reverse | 2-oxoadipic acid [cytoplasm] + 2-oxoglutarate [mitochondrion] => 2-oxoadipic acid [mitochondrion] + 2-oxoglutarate [cytoplasm] | several | - | RHTO_03731 | -
AKG transporter, mitochonrial | 2-oxoglutarate [cytoplasm] + citrate [mitochondrion] => 2-oxoglutarate [mitochondrion] + citrate [cytoplasm] | several | - | RHTO_05609 or RHTO_08140 | -
oxoglutarate/malate exchange | (S)-malate [cytoplasm] + 2-oxoglutarate [mitochondrion] => (S)-malate [mitochondrion] + 2-oxoglutarate [cytoplasm] | several | - | RHTO_03731 | -
2-oxoglutarate transport | 2-oxoglutarate [cytoplasm] => 2-oxoglutarate [nucleus] | several | - | - | -
r_1587_reverse | 2-oxoglutarate [nucleus] => 2-oxoglutarate [cytoplasm] | several | - | - | -
AKG transporter, peroxisome | 2-oxoglutarate [cytoplasm] => 2-oxoglutarate [peroxisome] | several | - | - | -
r_1647_reverse | 2-oxoglutarate [peroxisome] => 2-oxoglutarate [cytoplasm] | several | - | - | -
alpha-ketoglutarate/malate transporter | (S)-malate [extracellular] + 2-oxoglutarate [cytoplasm] => (S)-malate [cytoplasm] + 2-oxoglutarate [extracellular] | several | - | - | -
malate transport | (S)-malate [cytoplasm] + phosphate [mitochondrion] => (S)-malate [mitochondrion] + phosphate [cytoplasm] | several | - | RHTO_06493 | -
citrate/malate antiport | (S)-malate [cytoplasm] + citrate [peroxisome] => (S)-malate [peroxisome] + citrate [cytoplasm] | several | - | - | -
malate/oxaloacetate shuttle | (S)-malate [peroxisome] + oxaloacetate [cytoplasm] => (S)-malate [cytoplasm] + oxaloacetate [peroxisome] | several | - | - | -
r_1652_reverse | (S)-malate [cytoplasm] + 2-oxoglutarate [extracellular] => (S)-malate [extracellular] + 2-oxoglutarate [cytoplasm] | several | - | - | -
L-malate transport | (S)-malate [extracellular] => (S)-malate [cytoplasm] | several | - | - | -
r_1901_reverse | (S)-malate [cytoplasm] => (S)-malate [extracellular] | several | - | - | -
r_1930_reverse | (S)-malate [cytoplasm] + oxaloacetate [peroxisome] => (S)-malate [peroxisome] + oxaloacetate [cytoplasm] | several | - | - | -
r_1689_reverse | (S)-malate [peroxisome] + citrate [cytoplasm] => (S)-malate [cytoplasm] + citrate [peroxisome] | several | - | - | -
r_1688_reverse | citrate [peroxisome] + isocitrate [cytoplasm] => citrate [cytoplasm] + isocitrate [peroxisome] | several | - | - | -
citrate/isocitrate antiport | citrate [cytoplasm] + isocitrate [peroxisome] => citrate [peroxisome] + isocitrate [cytoplasm] | several | - | - | -
r_1112_reverse | 2-oxoglutarate [mitochondrion] + citrate [cytoplasm] => 2-oxoglutarate [cytoplasm] + citrate [mitochondrion] | several | - | RHTO_05609 or RHTO_08140 | -
r_1588_reverse | 2-oxoglutarate [cytoplasm] => 2-oxoglutarate [extracellular] | several | - | - | -
2-oxoglutarate transport | 2-oxoglutarate [extracellular] => 2-oxoglutarate [cytoplasm] | several | - | - | -
r_1686_reverse | citrate [cytoplasm] => citrate [extracellular] | several | - | - | -
citrate transport | citrate [extracellular] => citrate [cytoplasm] | several | - | - | -
oxaloacetate transport | H+ [cytoplasm] + oxaloacetate [cytoplasm] => H+ [mitochondrion] + oxaloacetate [mitochondrion] | several | - | RHTO_00349 | -
oxaloacetate transport | oxaloacetate [cytoplasm] => oxaloacetate [extracellular] | several | - | - | -
r_1988_reverse | oxaloacetate [extracellular] => oxaloacetate [cytoplasm] | several | - | - | -
3-hexaprenyl-4,5-dihydroxybenzoate transport | 3-hexaprenyl-4,5-dihydroxybenzoic acid [cytoplasm] => 3-hexaprenyl-4,5-dihydroxybenzoic acid [mitochondrion] | several | - | - | -
r_1100_reverse | 3-hexaprenyl-4,5-dihydroxybenzoic acid [mitochondrion] => 3-hexaprenyl-4,5-dihydroxybenzoic acid [cytoplasm] | several | - | - | -
5-formyltetrahydrofolic acid transport | 5-formyltetrahydrofolic acid [extracellular] => 5-formyltetrahydrofolic acid [cytoplasm] | several | - | - | -
r_1103_reverse | 5-formyltetrahydrofolic acid [cytoplasm] => 5-formyltetrahydrofolic acid [extracellular] | several | - | - | -
8-Amino-7-oxononanoate transport | 8-amino-7-oxononanoate [extracellular] + H+ [extracellular] => 8-amino-7-oxononanoate [cytoplasm] + H+ [cytoplasm] | several | - | RHTO_05288 | -
r_1104_reverse | 8-amino-7-oxononanoate [cytoplasm] + H+ [cytoplasm] => 8-amino-7-oxononanoate [extracellular] + H+ [extracellular] | several | - | RHTO_05288 | -
acetate transport | acetate [cytoplasm] => acetate [extracellular] | several | - | RHTO_07127 | -
r_1106_reverse | acetate [extracellular] => acetate [cytoplasm] | several | - | RHTO_07127 | -
acetate transport | acetate [cytoplasm] => acetate [nucleus] | several | - | - | -
r_1635_reverse | acetate [nucleus] => acetate [cytoplasm] | several | - | - | -
ceramide-2' (sphinganine:n-C24:0OH) transport | ceramide-2' (C24) [endoplasmic reticulum] => ceramide-2' (C24) [Golgi] | several | - | - | -
r_1121_reverse | ceramide-2' (C24) [Golgi] => ceramide-2' (C24) [endoplasmic reticulum] | several | - | - | -
ceramide-2' (sphinganine:n-C26:0OH) transport | ceramide-2' (C26) [endoplasmic reticulum] => ceramide-2' (C26) [Golgi] | several | - | - | -
r_1122_reverse | ceramide-2' (C26) [Golgi] => ceramide-2' (C26) [endoplasmic reticulum] | several | - | - | -
ceramide-3 (Phytosphingosine:n-C24:0OH) transport | ceramide-3 (C24) [endoplasmic reticulum] => ceramide-3 (C24) [Golgi] | several | - | - | -
r_1123_reverse | ceramide-3 (C24) [Golgi] => ceramide-3 (C24) [endoplasmic reticulum] | several | - | - | -
ceramide-3 (Phytosphingosine:n-C26:0OH) transport | ceramide-3 (C26) [endoplasmic reticulum] => ceramide-3 (C26) [Golgi] | several | - | - | -
r_1124_reverse | ceramide-3 (C26) [Golgi] => ceramide-3 (C26) [endoplasmic reticulum] | several | - | - | -
choline transport | choline [extracellular] + H+ [extracellular] => choline [cytoplasm] + H+ [cytoplasm] | several | - | RHTO_05288 | -
Protein PNS1 (pH nine-sensitive protein 1) | choline [cytoplasm] => choline [extracellular] | several | - | RHTO_04601 | -
r_4332_reverse | choline [extracellular] => choline [cytoplasm] | several | - | RHTO_04601 | -
r_1684_reverse | choline [cytoplasm] => choline [cell envelope] | several | - | - | -
choline transport | choline [cell envelope] => choline [cytoplasm] | several | - | - | -
CTP transport | CMP [mitochondrion] + CTP [cytoplasm] + H+ [cytoplasm] => CMP [cytoplasm] + CTP [mitochondrion] + H+ [mitochondrion] | several | - | RHTO_04787 | -
CTP transport, mitochondrion-mitochondrial membrane | CTP [mitochondrion] => CTP [mitochondrial membrane] | several | - | - | -
r_3960_reverse | CTP [mitochondrial membrane] => CTP [mitochondrion] | several | - | - | -
CTP/CMP antiport | CMP [mitochondrion] + CTP [cytoplasm] + 2 H+ [cytoplasm] => CMP [cytoplasm] + CTP [mitochondrion] + 2 H+ [mitochondrion] | several | - | RHTO_04787 | -
D-lactate transport | (R)-lactate [extracellular] + H+ [extracellular] => (R)-lactate [cytoplasm] + H+ [cytoplasm] | several | - | RHTO_06945 | -
D-lactate transport | (R)-lactate [cytoplasm] + H+ [cytoplasm] => (R)-lactate [mitochondrion] + H+ [mitochondrion] | several | - | - | -
r_1138_reverse | (R)-lactate [mitochondrion] + pyruvate [cytoplasm] => (R)-lactate [cytoplasm] + pyruvate [mitochondrion] | several | - | - | -
D-lactate/pyruvate antiport | (R)-lactate [cytoplasm] + pyruvate [mitochondrion] => (R)-lactate [mitochondrion] + pyruvate [cytoplasm] | several | - | - | -
pyruvate transport | H+ [cytoplasm] + pyruvate [cytoplasm] => H+ [mitochondrion] + pyruvate [mitochondrion] | several | - | RHTO_02579 and RHTO_00085 | -
r_1254_reverse | H+ [cytoplasm] + pyruvate [cytoplasm] => H+ [extracellular] + pyruvate [extracellular] | several | - | RHTO_06945 | -
pyruvate transport | H+ [extracellular] + pyruvate [extracellular] => H+ [cytoplasm] + pyruvate [cytoplasm] | several | - | RHTO_06945 | -
r_1136_reverse | (R)-lactate [cytoplasm] + H+ [cytoplasm] => (R)-lactate [extracellular] + H+ [extracellular] | several | - | RHTO_06945 | -
episterol transport | episterol [extracellular] => episterol [cytoplasm] | several | - | RHTO_00266 or RHTO_01810 or RHTO_02583 or RHTO_04782 or RHTO_07037 | -
episterol transport, cytoplasm-ER membrane | episterol [cytoplasm] => episterol [endoplasmic reticulum membrane] | several | - | - | -
episterol transport, ER membrane-lipid particle | episterol [endoplasmic reticulum membrane] => episterol [lipid particle] | several | - | - | -
r_3717_reverse | episterol [lipid particle] => episterol [endoplasmic reticulum membrane] | several | - | - | -
r_3549_reverse | episterol [endoplasmic reticulum membrane] => episterol [cytoplasm] | several | - | - | -
r_1146_reverse | episterol [cytoplasm] => episterol [extracellular] | several | - | RHTO_00266 or RHTO_01810 or RHTO_02583 or RHTO_04782 or RHTO_07037 | -
ergosterol transport | ergosterol [extracellular] => ergosterol [cytoplasm] | several | - | RHTO_00266 or RHTO_01810 or RHTO_02583 or RHTO_04782 or RHTO_07037 | -
ergosterol transport | ergosterol [cytoplasm] => ergosterol [lipid particle] | several | - | - | -
r_1759_reverse | ergosterol [lipid particle] => ergosterol [cytoplasm] | several | - | - | -
ergosterol transport | ergosterol [cytoplasm] => ergosterol [cell envelope] | several | - | - | -
r_1760_reverse | ergosterol [cell envelope] => ergosterol [cytoplasm] | several | - | - | -
ergosterol transport, cytoplasm-ER membrane | ergosterol [cytoplasm] => ergosterol [endoplasmic reticulum membrane] | several | - | - | -
r_3552_reverse | ergosterol [endoplasmic reticulum membrane] => ergosterol [cytoplasm] | several | - | - | -
r_1147_reverse | ergosterol [cytoplasm] => ergosterol [extracellular] | several | - | RHTO_00266 or RHTO_01810 or RHTO_02583 or RHTO_04782 or RHTO_07037 | -
r_1758_reverse | ergosterol [cytoplasm] => ergosterol [endoplasmic reticulum] | several | - | - | -
ergosterol transport | ergosterol [endoplasmic reticulum] => ergosterol [cytoplasm] | several | - | - | -
ergosterol transport, ER-ER membrane | ergosterol [endoplasmic reticulum] => ergosterol [endoplasmic reticulum membrane] | several | - | - | -
r_3939_reverse | ergosterol [endoplasmic reticulum membrane] => ergosterol [endoplasmic reticulum] | several | - | - | -
ethanolamine transport | ethanolamine [extracellular] => ethanolamine [cytoplasm] | several | - | - | -
r_1149_reverse | ethanolamine [cytoplasm] => ethanolamine [extracellular] | several | - | - | -
fecosterol transport | fecosterol [extracellular] => fecosterol [cytoplasm] | several | - | RHTO_00266 or RHTO_01810 or RHTO_02583 or RHTO_04782 or RHTO_07037 | -
fecosterol transport, cytoplasm-ER membrane | fecosterol [cytoplasm] => fecosterol [endoplasmic reticulum membrane] | several | - | - | -
fecosterol transport, ER membrane-lipid particle | fecosterol [endoplasmic reticulum membrane] => fecosterol [lipid particle] | several | - | - | -
r_3718_reverse | fecosterol [lipid particle] => fecosterol [endoplasmic reticulum membrane] | several | - | - | -
r_3550_reverse | fecosterol [endoplasmic reticulum membrane] => fecosterol [cytoplasm] | several | - | - | -
r_1161_reverse | fecosterol [cytoplasm] => fecosterol [extracellular] | several | - | RHTO_00266 or RHTO_01810 or RHTO_02583 or RHTO_04782 or RHTO_07037 | -
GDP-mannose antiport | GDP-alpha-D-mannose [cytoplasm] + GMP [Golgi] => GDP-alpha-D-mannose [Golgi] + GMP [cytoplasm] | several | - | RHTO_04948 | -
r_1803_reverse | GDP-alpha-D-mannose [Golgi] => GDP-alpha-D-mannose [cytoplasm] | several | - | - | -
GDP-alpha-D-mannose transport | GDP-alpha-D-mannose [cytoplasm] => GDP-alpha-D-mannose [Golgi] | several | - | - | -
glycero-3-phospho-1-inositol transport | 1-(sn-glycero-3-phospho)-1D-myo-inositol [extracellular] => 1-(sn-glycero-3-phospho)-1D-myo-inositol [cytoplasm] | several | - | RHTO_03814 | -
r_1169_reverse | 1-(sn-glycero-3-phospho)-1D-myo-inositol [cytoplasm] => 1-(sn-glycero-3-phospho)-1D-myo-inositol [extracellular] | several | - | RHTO_03814 | -
r_3607_reverse | 1-(sn-glycero-3-phospho)-1D-myo-inositol [cytoplasm] => 1-(sn-glycero-3-phospho)-1D-myo-inositol [cell envelope] | several | - | - | -
1-(sn-glycero-3-phospho)-1D-myo-inositol transport, cell envelope-cytoplasm | 1-(sn-glycero-3-phospho)-1D-myo-inositol [cell envelope] => 1-(sn-glycero-3-phospho)-1D-myo-inositol [cytoplasm] | several | - | - | -
glycero-3-phosphocholine transport | sn-glycero-3-phosphocholine [extracellular] => sn-glycero-3-phosphocholine [cytoplasm] | several | - | RHTO_03814 | -
r_1170_reverse | sn-glycero-3-phosphocholine [cytoplasm] => sn-glycero-3-phosphocholine [extracellular] | several | - | RHTO_03814 | -
r_3570_reverse | sn-glycero-3-phosphocholine [cytoplasm] => sn-glycero-3-phosphocholine [endoplasmic reticulum membrane] | several | - | - | -
sn-glycero-3-phosphocholine transport, ER membrane-cytoplasm | sn-glycero-3-phosphocholine [endoplasmic reticulum membrane] => sn-glycero-3-phosphocholine [cytoplasm] | several | - | - | -
r_3606_reverse | sn-glycero-3-phosphocholine [cytoplasm] => sn-glycero-3-phosphocholine [cell envelope] | several | - | - | -
sn-glycero-3-phosphocholine transport, cell envelope-cytoplasm | sn-glycero-3-phosphocholine [cell envelope] => sn-glycero-3-phosphocholine [cytoplasm] | several | - | - | -
glycerol transport | glycerol [extracellular] + H+ [extracellular] => glycerol [cytoplasm] + H+ [cytoplasm] | several | - | RHTO_03685 or RHTO_03825 | -
glycerol transport via channel | glycerol [cytoplasm] => glycerol [extracellular] | several | - | RHTO_03090 | -
r_3597_reverse | glycerol [cytoplasm] => glycerol [lipid particle] | several | - | - | -
glycerol transport, lipid particle-cytoplasm | glycerol [lipid particle] => glycerol [cytoplasm] | several | - | - | -
glycine transport | H+ [extracellular] + L-glycine [extracellular] => H+ [cytoplasm] + L-glycine [cytoplasm] | several | - | RHTO_00393 or RHTO_00398 or RHTO_01079 or RHTO_01344 or RHTO_01346 or RHTO_02350 or RHTO_03793 or RHTO_07341 or RHTO_07825 or RHTO_07915 | -
glycine transport | L-glycine [cytoplasm] => L-glycine [mitochondrion] | several | - | - | -
r_1811_reverse | L-glycine [mitochondrion] => L-glycine [cytoplasm] | several | - | - | -
r_1173_reverse | H+ [cytoplasm] + L-glycine [cytoplasm] => H+ [extracellular] + L-glycine [extracellular] | several | - | RHTO_00393 or RHTO_00398 or RHTO_01079 or RHTO_01344 or RHTO_01346 or RHTO_02350 or RHTO_03793 or RHTO_07341 or RHTO_07825 or RHTO_07915 | -
guanine transport | guanine [extracellular] + H+ [extracellular] => guanine [cytoplasm] + H+ [cytoplasm] | several | - | RHTO_07997 | -
guanine transport | guanine [cytoplasm] => guanine [mitochondrion] | several | - | - | -
r_1819_reverse | guanine [mitochondrion] => guanine [cytoplasm] | several | - | - | -
r_1176_reverse | guanine [cytoplasm] + H+ [cytoplasm] => guanine [extracellular] + H+ [extracellular] | several | - | RHTO_07997 | -
isopentenyl diphosphate transport | isopentenyl diphosphate [cytoplasm] => isopentenyl diphosphate [mitochondrion] | several | - | - | -
r_1182_reverse | isopentenyl diphosphate [mitochondrion] => isopentenyl diphosphate [cytoplasm] | several | - | - | -
L-arganine transport | H+ [extracellular] + L-arginine [extracellular] => H+ [cytoplasm] + L-arginine [cytoplasm] | several | - | RHTO_00393 or RHTO_00398 or RHTO_01079 or RHTO_01344 or RHTO_01346 or RHTO_02350 or RHTO_03793 or RHTO_07341 or RHTO_07825 or RHTO_07913 or RHTO_07915 | -
L-arganine transport | H+ [vacuole] + L-arginine [cytoplasm] => H+ [cytoplasm] + L-arginine [vacuole] | several | - | RHTO_02539 | -
Probable vacuolar amino acid transporter YPQ3 (PQ-loop repeat-containing protein 3) (Protein RTC2) (Restriction of telomere capping protein 2) | L-arginine [vacuole] => L-arginine [cytoplasm] | several | - | RHTO_02539 | -
arginine transport | H+ [cytoplasm] + L-arginine [cytoplasm] => H+ [mitochondrion] + L-arginine [mitochondrion] | several | - | - | -
r_1184_reverse | H+ [cytoplasm] + L-arginine [cytoplasm] => H+ [extracellular] + L-arginine [extracellular] | several | - | RHTO_00393 or RHTO_00398 or RHTO_01079 or RHTO_01344 or RHTO_01346 or RHTO_02350 or RHTO_03793 or RHTO_07341 or RHTO_07825 or RHTO_07913 or RHTO_07915 | -
r_4161_reverse | L-arginine [cytoplasm] => L-arginine [vacuole] | several | - | RHTO_02539 | -
L-asparagine transport | H+ [extracellular] + L-asparagine [extracellular] => H+ [cytoplasm] + L-asparagine [cytoplasm] | several | - | RHTO_00393 or RHTO_00398 or RHTO_01079 or RHTO_01344 or RHTO_01346 or RHTO_02350 or RHTO_07341 or RHTO_07825 or RHTO_07915 | -
L-asparagine transport | H+ [vacuole] + L-asparagine [cytoplasm] => H+ [cytoplasm] + L-asparagine [vacuole] | several | - | RHTO_05155 | -
asparagine transport | L-asparagine [cytoplasm] => L-asparagine [mitochondrion] | several | - | - | -
r_1186_reverse | H+ [cytoplasm] + L-asparagine [cytoplasm] => H+ [extracellular] + L-asparagine [extracellular] | several | - | RHTO_00393 or RHTO_00398 or RHTO_01079 or RHTO_01344 or RHTO_01346 or RHTO_02350 or RHTO_07341 or RHTO_07825 or RHTO_07915 | -
L-cystine transport | H+ [extracellular] + L-cysteine [extracellular] => H+ [cytoplasm] + L-cysteine [cytoplasm] | several | - | RHTO_00393 or RHTO_00398 or RHTO_01079 or RHTO_01344 or RHTO_01346 or RHTO_02350 or RHTO_07341 or RHTO_07825 or RHTO_07915 | -
r_1192_reverse | H+ [cytoplasm] + L-cysteine [cytoplasm] => H+ [extracellular] + L-cysteine [extracellular] | several | - | RHTO_00393 or RHTO_00398 or RHTO_01079 or RHTO_01344 or RHTO_01346 or RHTO_02350 or RHTO_07341 or RHTO_07825 or RHTO_07915 | -
L-glutamine transport | H+ [vacuole] + L-glutamine [cytoplasm] => H+ [cytoplasm] + L-glutamine [vacuole] | several | - | RHTO_05155 | -
L-glutamine transport | H+ [extracellular] + L-glutamine [extracellular] => H+ [cytoplasm] + L-glutamine [cytoplasm] | several | - | RHTO_00393 or RHTO_00398 or RHTO_01079 or RHTO_01344 or RHTO_01346 or RHTO_02350 or RHTO_07341 or RHTO_07825 or RHTO_07915 | -
L-glutamine transport | L-glutamine [cytoplasm] => L-glutamine [nucleus] | several | - | - | -
r_1892_reverse | L-glutamine [nucleus] => L-glutamine [cytoplasm] | several | - | - | -
r_1199_reverse | H+ [cytoplasm] + L-glutamine [cytoplasm] => H+ [extracellular] + L-glutamine [extracellular] | several | - | RHTO_00393 or RHTO_00398 or RHTO_01079 or RHTO_01344 or RHTO_01346 or RHTO_02350 or RHTO_07341 or RHTO_07825 or RHTO_07915 | -
L-histidine transport, vacuolar | H+ [vacuole] + L-histidine [cytoplasm] => H+ [cytoplasm] + L-histidine [vacuole] | several | - | RHTO_02539 or RHTO_07727 | -
Probable vacuolar amino acid transporter YPQ3 (PQ-loop repeat-containing protein 3) (Protein RTC2) (Restriction of telomere capping protein 2) | L-histidine [vacuole] => L-histidine [cytoplasm] | several | - | RHTO_02539 | -
L-histidine transport, mitochondrial | L-histidine [cytoplasm] => L-histidine [mitochondrion] | several | - | - | -
r_1201_reverse | H+ [cytoplasm] + L-histidine [cytoplasm] => H+ [extracellular] + L-histidine [extracellular] | several | - | RHTO_00393 or RHTO_00398 or RHTO_01079 or RHTO_01344 or RHTO_01346 or RHTO_02350 or RHTO_07341 or RHTO_07825 or RHTO_07915 | -
L-histidine transport | H+ [extracellular] + L-histidine [extracellular] => H+ [cytoplasm] + L-histidine [cytoplasm] | several | - | RHTO_00393 or RHTO_00398 or RHTO_01079 or RHTO_01344 or RHTO_01346 or RHTO_02350 or RHTO_07341 or RHTO_07825 or RHTO_07915 | -
r_4162_reverse | L-histidine [cytoplasm] => L-histidine [vacuole] | several | - | RHTO_02539 | -
L-leucine transport, vacuoluar | H+ [vacuole] + L-leucine [cytoplasm] => H+ [cytoplasm] + L-leucine [vacuole] | several | - | RHTO_05155 | -
L-leucine transport | H+ [extracellular] + L-leucine [extracellular] => H+ [cytoplasm] + L-leucine [cytoplasm] | several | - | RHTO_00393 or RHTO_00398 or RHTO_01079 or RHTO_01344 or RHTO_01346 or RHTO_02350 or RHTO_07341 or RHTO_07825 or RHTO_07915 | -
r_1208_reverse | L-leucine [cytoplasm] => L-leucine [vacuole] | several | - | RHTO_06993 | -
r_1211_reverse | H+ [cytoplasm] + L-leucine [cytoplasm] => H+ [extracellular] + L-leucine [extracellular] | several | - | RHTO_00393 or RHTO_00398 or RHTO_01079 or RHTO_01344 or RHTO_01346 or RHTO_02350 or RHTO_07341 or RHTO_07825 or RHTO_07915 | -
L-phenylalanine transport | H+ [extracellular] + L-phenylalanine [extracellular] => H+ [cytoplasm] + L-phenylalanine [cytoplasm] | several | - | RHTO_00393 or RHTO_00398 or RHTO_01079 or RHTO_01344 or RHTO_01346 or RHTO_02350 or RHTO_07341 or RHTO_07825 or RHTO_07915 | -
phenylalanine transport | L-phenylalanine [cytoplasm] => L-phenylalanine [mitochondrion] | several | - | - | -
r_1215_reverse | H+ [cytoplasm] + L-phenylalanine [cytoplasm] => H+ [extracellular] + L-phenylalanine [extracellular] | several | - | RHTO_00393 or RHTO_00398 or RHTO_01079 or RHTO_01344 or RHTO_01346 or RHTO_02350 or RHTO_07341 or RHTO_07825 or RHTO_07915 | -
L-proline transport | H+ [extracellular] + L-proline [extracellular] => H+ [cytoplasm] + L-proline [cytoplasm] | several | - | RHTO_00393 or RHTO_00398 or RHTO_01079 or RHTO_01344 or RHTO_01346 or RHTO_02350 or RHTO_03793 or RHTO_07341 or RHTO_07825 or RHTO_07915 | -
L-proline transport | L-proline [cytoplasm] => L-proline [mitochondrion] | several | - | - | -
r_1905_reverse | L-proline [mitochondrion] => L-proline [cytoplasm] | several | - | - | -
r_1216_reverse | H+ [cytoplasm] + L-proline [cytoplasm] => H+ [extracellular] + L-proline [extracellular] | several | - | RHTO_00393 or RHTO_00398 or RHTO_01079 or RHTO_01344 or RHTO_01346 or RHTO_02350 or RHTO_03793 or RHTO_07341 or RHTO_07825 or RHTO_07915 | -
L-serine transport | H+ [extracellular] + L-serine [extracellular] => H+ [cytoplasm] + L-serine [cytoplasm] | several | - | RHTO_00393 or RHTO_00398 or RHTO_01079 or RHTO_01344 or RHTO_01346 or RHTO_02350 or RHTO_06394 or RHTO_07341 or RHTO_07825 or RHTO_07915 | -
L-serine transport | L-serine [cytoplasm] => L-serine [endoplasmic reticulum] | several | - | - | -
r_1907_reverse | L-serine [endoplasmic reticulum] => L-serine [cytoplasm] | several | - | - | -
serine transport | L-serine [cytoplasm] => L-serine [mitochondrion] | several | - | - | -
r_2045_reverse | L-serine [mitochondrion] => L-serine [cytoplasm] | several | - | - | -
L-serine transport, cytoplasm-ER membrane | L-serine [cytoplasm] => L-serine [endoplasmic reticulum membrane] | several | - | - | -
r_3545_reverse | L-serine [endoplasmic reticulum membrane] => L-serine [cytoplasm] | several | - | - | -
r_1217_reverse | H+ [cytoplasm] + L-serine [cytoplasm] => H+ [extracellular] + L-serine [extracellular] | several | - | RHTO_00393 or RHTO_00398 or RHTO_01079 or RHTO_01344 or RHTO_01346 or RHTO_02350 or RHTO_06394 or RHTO_07341 or RHTO_07825 or RHTO_07915 | -
L-threonine transport | H+ [extracellular] + L-threonine [extracellular] => H+ [cytoplasm] + L-threonine [cytoplasm] | several | - | RHTO_00393 or RHTO_00398 or RHTO_01079 or RHTO_01344 or RHTO_01346 or RHTO_02350 or RHTO_07341 or RHTO_07825 or RHTO_07915 | -
threonine transport | L-threonine [cytoplasm] => L-threonine [mitochondrion] | several | - | - | -
r_1218_reverse | H+ [cytoplasm] + L-threonine [cytoplasm] => H+ [extracellular] + L-threonine [extracellular] | several | - | RHTO_00393 or RHTO_00398 or RHTO_01079 or RHTO_01344 or RHTO_01346 or RHTO_02350 or RHTO_07341 or RHTO_07825 or RHTO_07915 | -
L-tryptophan transport | H+ [extracellular] + L-tryptophan [extracellular] => H+ [cytoplasm] + L-tryptophan [cytoplasm] | several | - | RHTO_00393 or RHTO_00398 or RHTO_01079 or RHTO_01344 or RHTO_01346 or RHTO_02350 or RHTO_07341 or RHTO_07825 or RHTO_07915 | -
tryptophan transport | L-tryptophan [cytoplasm] => L-tryptophan [mitochondrion] | several | - | - | -
r_1219_reverse | H+ [cytoplasm] + L-tryptophan [cytoplasm] => H+ [extracellular] + L-tryptophan [extracellular] | several | - | RHTO_00393 or RHTO_00398 or RHTO_01079 or RHTO_01344 or RHTO_01346 or RHTO_02350 or RHTO_07341 or RHTO_07825 or RHTO_07915 | -
L-tyrosine transport | H+ [vacuole] + L-tyrosine [cytoplasm] => H+ [cytoplasm] + L-tyrosine [vacuole] | several | - | RHTO_05155 | -
L-tyrosine transport | H+ [extracellular] + L-tyrosine [extracellular] => H+ [cytoplasm] + L-tyrosine [cytoplasm] | several | - | RHTO_00393 or RHTO_00398 or RHTO_01079 or RHTO_01344 or RHTO_01346 or RHTO_02350 or RHTO_07341 or RHTO_07825 or RHTO_07915 | -
tyrosine transport | L-tyrosine [cytoplasm] => L-tyrosine [mitochondrion] | several | - | - | -
tyrosine transport | L-tyrosine [cytoplasm] => L-tyrosine [peroxisome] | several | - | - | -
r_2087_reverse | L-tyrosine [peroxisome] => L-tyrosine [cytoplasm] | several | - | - | -
r_1220_reverse | L-tyrosine [cytoplasm] => L-tyrosine [vacuole] | several | - | RHTO_06993 | -
r_1223_reverse | H+ [cytoplasm] + L-tyrosine [cytoplasm] => H+ [extracellular] + L-tyrosine [extracellular] | several | - | RHTO_00393 or RHTO_00398 or RHTO_01079 or RHTO_01344 or RHTO_01346 or RHTO_02350 or RHTO_07341 or RHTO_07825 or RHTO_07915 | -
L-valine transport | H+ [extracellular] + L-valine [extracellular] => H+ [cytoplasm] + L-valine [cytoplasm] | several | - | RHTO_00393 or RHTO_00398 or RHTO_01079 or RHTO_01344 or RHTO_01346 or RHTO_02350 or RHTO_07341 or RHTO_07825 or RHTO_07915 | -
valine transport | L-valine [cytoplasm] => L-valine [mitochondrion] | several | - | - | -
r_2093_reverse | L-valine [mitochondrion] => L-valine [cytoplasm] | several | - | - | -
r_1224_reverse | H+ [cytoplasm] + L-valine [cytoplasm] => H+ [extracellular] + L-valine [extracellular] | several | - | RHTO_00393 or RHTO_00398 or RHTO_01079 or RHTO_01344 or RHTO_01346 or RHTO_02350 or RHTO_07341 or RHTO_07825 or RHTO_07915 | -
lanosterol transport | lanosterol [extracellular] => lanosterol [cytoplasm] | several | - | RHTO_00266 or RHTO_01810 or RHTO_02583 or RHTO_04782 or RHTO_07037 | -
lanosterol transport, cytoplasm-ER membrane | lanosterol [cytoplasm] => lanosterol [endoplasmic reticulum membrane] | several | - | - | -
lanosterol transport, ER membrane-lipid particle | lanosterol [endoplasmic reticulum membrane] => lanosterol [lipid particle] | several | - | - | -
r_3719_reverse | lanosterol [lipid particle] => lanosterol [endoplasmic reticulum membrane] | several | - | - | -
r_3551_reverse | lanosterol [endoplasmic reticulum membrane] => lanosterol [cytoplasm] | several | - | - | -
r_1225_reverse | lanosterol [cytoplasm] => lanosterol [extracellular] | several | - | RHTO_00266 or RHTO_01810 or RHTO_02583 or RHTO_04782 or RHTO_07037 | -
nicotinate transport | nicotinate [extracellular] => nicotinate [cytoplasm] | several | - | RHTO_06262 | -
r_1235_reverse | nicotinate [cytoplasm] => nicotinate [extracellular] | several | - | RHTO_06262 | -
octadecanoate (n-C18:0) transport | stearate [cytoplasm] => stearate [peroxisome] | several | - | - | -
r_1236_reverse | stearate [peroxisome] => stearate [cytoplasm] | several | - | - | -
stearate transport, cytoplasm-ER membrane | stearate [cytoplasm] => stearate [endoplasmic reticulum membrane] | several | - | - | -
r_3512_reverse | stearate [endoplasmic reticulum membrane] => stearate [cytoplasm] | several | - | - | -
octadecanoate (n-C18:0) transport, cytoplasm-lipid particle | stearate [cytoplasm] => stearate [lipid particle] | several | - | - | -
r_3573_reverse | stearate [lipid particle] => stearate [cytoplasm] | several | - | - | -
r_1981_reverse | stearate [cytoplasm] => stearate [extracellular] | several | - | - | -
octadecanoate (n-C18:0) transport | stearate [extracellular] => stearate [cytoplasm] | several | - | - | -
r_3610_reverse | stearate [cytoplasm] => stearate [cell envelope] | several | - | - | -
stearate transport, cell envelope-cytoplasm | stearate [cell envelope] => stearate [cytoplasm] | several | - | - | -
r_3679_reverse | stearate [cytoplasm] => stearate [mitochondrial membrane] | several | - | - | -
stearate transport, mitochondrial membrane-cytoplasm | stearate [mitochondrial membrane] => stearate [cytoplasm] | several | - | - | -
pantothenate transport | (R)-pantothenate [extracellular] + H+ [extracellular] => (R)-pantothenate [cytoplasm] + H+ [cytoplasm] | several | - | RHTO_04753 | -
r_1241_reverse | (R)-pantothenate [cytoplasm] + H+ [cytoplasm] => (R)-pantothenate [extracellular] + H+ [extracellular] | several | - | RHTO_04753 | -
pentaprenyl diphosphate transport | pentaprenyl diphosphate [cytoplasm] => pentaprenyl diphosphate [mitochondrion] | several | - | - | -
r_1242_reverse | pentaprenyl diphosphate [mitochondrion] => pentaprenyl diphosphate [cytoplasm] | several | - | - | -
potassium transport | H+ [extracellular] + potassium [extracellular] => H+ [cytoplasm] + potassium [cytoplasm] | several | - | RHTO_03431 or RHTO_04767 or RHTO_04771 | -
r_1249_reverse | H+ [cytoplasm] + potassium [cytoplasm] => H+ [extracellular] + potassium [extracellular] | several | - | RHTO_03431 or RHTO_04767 or RHTO_04771 | -
putrescine excretion | putrescine [cytoplasm] => putrescine [extracellular] | several | - | RHTO_05974 | - Closed in the default model.
putrescine transport | H+ [cytoplasm] + putrescine [extracellular] => H+ [extracellular] + putrescine [cytoplasm] | several | - | RHTO_00516 or RHTO_02184 or RHTO_06157 or RHTO_07644 | -